Pathway: Cationic antimicrobial peptide (CAMP) resistance - Escherichia coli B REL606
KEGG pathway ebr01503
Organism: Escherichia coli B REL606 (Prokaryotes > Bacteria > Enterobacteria > Escherichia)
The steps and any description are KEGG's general ones. This genome's genes are matched to them by orthology.
Class: Human Diseases > Drug resistance: antimicrobial

Cationic antimicrobial peptides (CAMPs) play an important role in host defense against microbial infection and are key components of the innate immune response. These are found among all classes of life ranging from prokaryotes to humans. In addition to the natural peptides, thousands of synthetic variants have been produced. CAMPs weaken the integrity of the bacterial inner and outer membranes and subsequently kill bacterial cells. On the other hand, bacteria have developed a number of mechanisms against CAMPs. These resistance mechanisms include decreased affinity to CAMPs by substitution of anionic cell surface constituents with cationic molecules; biosynthesis and crosslinking of cell envelope components; external trapping mechanisms that bind or neutralize the CAMPs by direct secretion of proteins, or the release of CAMPs binding molecules from the host cell surface; membrane efflux pumps; and production of peptidases.

## Interactions and regulation (reference wiring, genes placed by orthology)
Key: -> activation, -| inhibition, => induced expression, =| repressed expression, --- binding, -+- dissociation, ..> indirect effect, -/- lost interaction, ... state change.
C18G peptide -> phoQ
phoQ -> phoP
phoP => crcA; yfbE; yfbF; yfbG; yfbH; arnT; yfbW; yfbJ; pmrD
pmrD -> basR
basR => yfbE; yfbF; yfbG; yfbH; arnT; yfbW; yfbJ; yjdB
basS -> basR
sapA --- sapB
sapD --- sapB
sapF --- sapC
cutF -> cpxA
cpxA -> cpxR
cpxR => amiA/amiC/amiB; ybiS group (ybiS, ycfS, ynhG, erfK); degP; dsbA; ppiA; marA
marA => acrA; acrB; tolC
acrA --- acrB
the complex of acrA + acrB --- tolC
lpxA -> KDO2-lipid A

## Genes
phoQ (ECB_01127): sensory histidine kinase in two-compoent regulatory system with PhoP [K07637; EC 2.7.13.3]
phoP (ECB_01128): DNA-binding response regulator in two-component regulatory system with PhoQ [K07660]
yhjW (ECB_03396): predicted metal dependent hydrolase [K12975; EC 2.7.8.42]
crcA (ECB_00592): palmitoyl transferase for Lipid A [K12973; EC 2.3.1.251]
yfbE (ECB_02179): uridine 5'-(beta-1-threo-pentapyranosyl-4-ulose diphosphate) aminotransferase, PLP-dependent [K07806; EC 2.6.1.87]
yfbF (ECB_02180): undecaprenyl phosphate-L-Ara4FN transferase [K10012; EC 2.4.2.53]
yfbG (ECB_02181): hypothetical protein [K10011; EC 2.1.2.13, 1.1.1.305]
yfbH (ECB_02182): hypothetical protein [K13014; EC 3.5.1.-]
arnT (ECB_02183): 4-amino-4-deoxy-L-arabinose transferase [K07264; EC 2.4.2.43]
yfbW (ECB_02184): hypothetical protein [K12962]
yfbJ (ECB_02185): hypothetical protein [K12963]
pmrD (ECB_02186): polymyxin resistance protein B [K19238]
basS (ECB_03983): sensory histidine kinase in two-component regulatory system with BasR [K07643; EC 2.7.13.3]
basR (ECB_03984): DNA-binding response regulator in two-component regulatory system with BasS [K07771]
yjdB (ECB_03985): predicted metal dependent hydrolase [K03760; EC 2.7.8.43]
sapA (ECB_01271): predicted antimicrobial peptide transporter subunit [K19226]
sapB (ECB_01270): predicted antimicrobial peptide transporter subunit [K19227]
sapC (ECB_01269): predicted antimicrobial peptide transporter subunit [K19228]
sapD (ECB_01268): predicted antimicrobial peptide transporter subunit [K19229]
sapF (ECB_01267): predicted antimicrobial peptide transporter subunit [K19230]
cutF (ECB_00191): lipoprotein involved with copper homeostasis and adhesion [K06079]
cpxA (ECB_03797): two-component sensor protein [K07640; EC 2.7.13.3]
cpxR (ECB_03798): DNA-binding response regulator in two-component regulatory system with CpxA [K07662]
amiA (ECB_02335): N-acetylmuramoyl-l-alanine amidase I [K01448; EC 3.5.1.28]
amiC (ECB_02665): N-acetylmuramoyl-L-alanine amidase [K01448; EC 3.5.1.28]
amiB (ECB_04036): N-acetylmuramoyl-l-alanine amidase II [K01448; EC 3.5.1.28]
ybiS (ECB_00786): hypothetical protein [K19236]
ycfS (ECB_01109): hypothetical protein [K19236]
ynhG (ECB_01647): hypothetical protein [K19236]
erfK (ECB_01899): conserved hypothetical protein with NAD(P)-binding Rossmann-fold domain [K19236]
degP (ECB_00160): serine endoprotease (protease Do), membrane-associated [K04771; EC 3.4.21.107]
dsbA (ECB_03746): periplasmic protein disulfide isomerase I [K03673; EC 1.8.4.15]
ppiA (ECB_03214): peptidyl-prolyl cis-trans isomerase A (rotamase A) [K03767; EC 5.2.1.8]
marA (ECB_01490): DNA-binding transcriptional dual activator of multiple antibiotic resistance [K13632]
acrA (ECB_00414): multidrug efflux system [K03585]
acrB (ECB_00413): multidrug efflux system protein [K18138]
tolC (ECB_02907): outer membrane channel precursor protein [K12340]
lpxA (ECB_00179): UDP-N-acetylglucosamine acyltransferase [K00677; EC 2.3.1.129]
